M_xanthus_model_V5 (BondonMickael/M_xanthus-E_coli-Predation): Lysine degradation
Organism: an organism or community that the file does not name
5 reactions and 9 genes.
The model file names no subsystems; reactions are grouped by the subsystem or pathway that their identifiers have in BiGG, VMH, KEGG or MetaCyc, so a group may be only a fragment of its pathway.

- 5-Oxopentanoate + H2O + NAD => Glutarate + 2 H+ + NADH in the cytosol. glutarate-semialdehyde:NAD+ oxidoreductase (EC 1.2.1.20), encoded by MXAN_2841 and MXAN_2844 and MXAN_2326.
- L-Lysine <=> L-beta-Lysine in the cytosol. L-Lysine 2,3-aminomutase (EC 5.4.3.2), encoded by MXAN_4699 and MXAN_4698.
- L-beta-Lysine <=> (3S,5S)-3,5-Diaminocaproate in the cytosol. (3S)-3,6-Diaminohexanoate 5,6-aminomutase (EC 5.4.3.3), encoded by MXAN_4388 and MXAN_4386.
- Acetoacetate + Butyryl-CoA <=> Acetoacetyl-CoA + Butyrate in the cytosol. Butanoyl-CoA:acetoacetate CoA-transferase (EC 2.8.3.9), encoded by MXAN_3790.
- H2O + NAD + Saccharopine <=> 2-Aminoadipate 6-semialdehyde + L-Glutamate + H+ + NADH in the cytosol. N6-(L-1,3-Dicarboxypropyl)-L-lysine:NAD+ oxidoreductase (EC 1.5.1.9), encoded by MXAN_0831.